Path2Models BMID000000140493: Glycerophospholipid metabolism
Organism: Methanocaldococcus jannaschii (strain ATCC 43067 / DSM 2661 / JAL-1 / JCM 10045 / NBRC 100440)
3 reactions and 2 genes.
The model assigns no subsystems; reactions are grouped by the KEGG pathway of their KEGG reaction, so a group may be only a fragment of its pathway. Arrows are two-way because the pipeline did not curate directions.

1. CDP-diacylglycerol:L-serine 3-phosphatidyltransferase (MNXR58187_i), EC 2.7.8.8
   H(+) + CMP + 3-sn-phosphatidyl-L-serine <-> a CDP-diacylglycerol + L-serine  (intracellular)
   Genes: pssA [MJ_1212]
   KEGG R01800

2. L-1-phosphatidylethanolamine:L-serine phosphatidyltransferase (MNXR57369_i), EC 2.7.8.29
   ethanolamine + 3-sn-phosphatidyl-L-serine <-> sn-glycero-3-phosphoethanolamine zwitterion + L-serine  (intracellular)
   Genes: MJ_RS04375 [MJ_0817]
   KEGG R07376

3. Phsophatidyl-L-serine carboxy-lyase (MNXR56304_i), EC 4.1.1.65
   H(+) + 3-sn-phosphatidyl-L-serine <-> CO(2) + sn-glycero-3-phosphoethanolamine zwitterion  (intracellular)
   Genes: MJ_RS04375 [MJ_0817]
   KEGG R02055

Genes: pssA, MJ_RS04375